Model Exported from COBRA Toolbox (FLAGlab/MetaPeNTACore): Ascorbate and aldarate metabolism
Organism: an organism or community that the file does not name
5 reactions and 44 genes.
The model file names no subsystems; reactions are grouped by the subsystem or pathway that their identifiers have in BiGG, VMH, KEGG or MetaCyc, so a group may be only a fragment of its pathway.

1. GDPmannose 3,5-epimerase (RXN-7772)
   GDP-beta-L-gulose <-> GDP-beta-L-galactose  (cytosol)
   Genes: G_PHVUL.007G187300 or G_PHVUL.006G101600

2. AA oxidase (RXN-3541), EC 1.10.3.3
   4 H+ + oxygen + 4 L-ascorbate -> 2 H2O + 4 monodehydroascorbate radical  (cytosol)
   Genes: G_PHVUL.003G217800 or G_PHVUL.003G247800 or G_PHVUL.003G247700 or G_PHVUL.003G080100 or G_PHVUL.009G021000 or G_PHVUL.005G008000 or G_PHVUL.011G143000 or G_PHVUL.008G134900 or G_PHVUL.008G206900 or G_PHVUL.001G269100 or G_PHVUL.001G269301 or G_PHVUL.001G269200 or G_PHVUL.006G156400 or G_PHVUL.006G011600 or G_PHVUL.006G011700 or G_PHVUL.002G262200 or G_PHVUL.002G101800 or G_PHVUL.002G101700

3. 1.6.5.4-RXN (_1.6.5.4-RXN)
   NADH + 2 monodehydroascorbate radical <-> H+ + NAD+ + 2 L-ascorbate  (cytosol)
   Genes: G_PHVUL.010G058600 or G_PHVUL.003G070700 or G_PHVUL.009G012800 or G_PHVUL.005G090900 or G_PHVUL.011G141400 or G_PHVUL.008G155600 or G_PHVUL.008G044000 or G_PHVUL.008G080900 or G_PHVUL.008G053300 or G_PHVUL.007G230300 or G_PHVUL.001G002100 or G_PHVUL.001G179600 or G_PHVUL.001G010800 or G_PHVUL.006G196500 or G_PHVUL.002G292800 or G_PHVUL.002G068200 or G_PHVUL.002G068100 or G_PHVUL.002G068114 or G_PHVUL.002G167100

4. RXN-12876
   2 an oxidized c-type cytochrome + L-ascorbate -> H+ + 2 a reduced c-type cytochrome + L-dehydro-ascorbate  (cytosol)

5. 1.8.5.1-RXN (_1.8.5.1-RXN)
   L-dehydro-ascorbate + 2 glutathione -> H+ + L-ascorbate + glutathione disulfide  (cytosol)
   Genes: G_PHVUL.010G153500 or G_PHVUL.009G078100 or G_PHVUL.008G221800 or G_PHVUL.007G009800 or G_PHVUL.001G230400

Genes: G_PHVUL.003G217800, G_PHVUL.003G247800, G_PHVUL.003G247700, G_PHVUL.003G080100, G_PHVUL.009G021000, G_PHVUL.005G008000, G_PHVUL.011G143000, G_PHVUL.008G134900, G_PHVUL.008G206900, G_PHVUL.001G269100, G_PHVUL.001G269301, G_PHVUL.001G269200, G_PHVUL.006G156400, G_PHVUL.006G011600, G_PHVUL.006G011700, G_PHVUL.002G262200, G_PHVUL.002G101800, G_PHVUL.002G101700, G_PHVUL.007G187300, G_PHVUL.006G101600, G_PHVUL.010G058600, G_PHVUL.003G070700, G_PHVUL.009G012800, G_PHVUL.005G090900, G_PHVUL.011G141400, G_PHVUL.008G155600, G_PHVUL.008G044000, G_PHVUL.008G080900, G_PHVUL.008G053300, G_PHVUL.007G230300, G_PHVUL.001G002100, G_PHVUL.001G179600, G_PHVUL.001G010800, G_PHVUL.006G196500, G_PHVUL.002G292800, G_PHVUL.002G068200, G_PHVUL.002G068100, G_PHVUL.002G068114, G_PHVUL.002G167100, G_PHVUL.010G153500, G_PHVUL.009G078100, G_PHVUL.008G221800, G_PHVUL.007G009800, G_PHVUL.001G230400